AGORA2 Clostridium clostridioforme CM201, a genome-scale metabolic model of Clostridium clostridioforme CM201: subsystems with one or two reactions

Aminobenzoate degradation
1. 4 hydroxybenzoate carboxy lyase phenol forming
   4-hydroxybenzoate + H+ <-> CO2 + Phenol  (cytosol)
   Genes: g.32465.CDS.596

Methane metabolism
1. 6-phospho-3-hexuloisomerase, EC 5.3.1.27
   D-arabino-6-Phospho-hex-3-ulose <-> D-Fructose 6-phosphate  (cytosol)
   Genes: g.32465.CDS.3997 or g.32465.CDS.2500

Beta-alanine metabolism
1. Aminobutyraldehyde Dehydrogenase, EC 1.2.1.-, 1.2.1.19, 1.2.1.3
   4-Aminobutanal + H2O + NAD+ -> 4-Aminobutanoate + 2 H+ + NADH  (cytosol)
   Genes: g.32465.CDS.5715

Biotin metabolism
1. biotin-carboxyl-carrier-protein:carbon-dioxide ligase (ADP-forming)
   Holocarboxylase (biotin covalent bound to Lys residue of apoC) + ATP + Bicarbonate -> ADP + Carboxybiotin-carboxyl-carrier protein + H+ + phosphate  (cytosol)
   Genes: g.32465.CDS.1401 and g.32465.CDS.1189 and g.32465.CDS.2543 and unknown gene
2. Biotinidase (Biotin), EC 3.5.1.12
   Biocytin + H2O -> Biotin + L-lysine  (cytosol)
   Genes: g.32465.CDS.1530 or g.32465.CDS.4302 or g.32465.CDS.4425 or g.32465.CDS.4749 or g.32465.CDS.3784 or g.32465.CDS.4565

Others
1. Choline-TMA lyase, EC 4.3.99.4
   Choline -> Acetaldehyde + trimethylamine  (cytosol)
2. Peptide-methionine thioredoxin-disulfide S-oxidoreductase
   H2O + Peptide-L-methionine + Oxidized thioredoxin <-> Peptide-L-methionine (R)-S-oxide + Reduced thioredoxin  (cytosol)
   Genes: g.32465.CDS.4430

Benzoate degradation
1. 4-carboxymuconolactone decarboxylase, EC 4.1.1.44
   2-Carboxy-2,5-dihydro-5-oxofuran-2-acetate + H+ -> 5-Oxo-4,5-dihydrofuran-2-acetate + CO2  (cytosol)
   Genes: g.32465.CDS.3526 or g.32465.CDS.5645

Nucleotide sugar metabolism
1. Glucose-1-Phosphate Thymidylyltransferase, EC 2.7.7.24
   dTTP + D-Glucose 1-phosphate + H+ -> dTDP-glucose(2-) + Diphosphate  (cytosol)
   Genes: g.32465.CDS.1397
2. DTDPglucose 4, 6-Dehydratase, EC 4.2.1.46
   dTDP-glucose(2-) -> dTDP-4-dehydro-6-deoxy-alpha-D-glucose(2-) + H2O  (cytosol)
   Genes: g.32465.CDS.5122 or g.32465.CDS.4317 or g.32465.CDS.1531

Heparan sulfate degradation
1. B-galactosidase (Lactulose)
   H2O + Lactulose -> D-Fructose + D-Galactose  (cytosol)
   Genes: 999410.3.3779_16.peg or 999410.3.5603_12.peg

tRNA Charging
1. Glutamyl-tRNA synthetase, EC 6.1.1.17
   ATP + L-glutamate + tRNA (Glu) -> AMP + L-Glutamyl-tRNA(Glu) + Diphosphate  (cytosol)
   Genes: g.32465.CDS.5278

Squalene and cholesterol synthesis
1. Isopentenyl-Diphosphate D-Isomerase, EC 5.3.3.2
   Isopentenyl diphosphate <-> Dimethylallyl diphosphate  (cytosol)
   Genes: g.32465.CDS.5633
2. Mevalonate Kinase (ATP) Cytosol
   ATP + (R)-mevalonate -> (R)-5-phosphonatomevalonate(3-) + ADP + H+  (cytosol)
   Genes: g.32465.CDS.773 or g.32465.CDS.3243

Taurine and hypotaurine metabolism
1. 3-Sulfoalanine Carboxy-Lyase, EC 4.1.1.15, 4.1.1.29
   L-cysteate(1-) + H+ -> CO2 + Taurine  (cytosol)
   Genes: g.32465.CDS.1106

O-glycan degradation
1. Sialidase, Cytosol (Neu2)
   GT1b + H2O -> N-acetylneuraminate + GD1b  (cytosol)
   Genes: g.32465.CDS.2815 or g.32465.CDS.2240 or g.32465.CDS.5663

Naphthalene degradation
1. Spore photoproduct lyase (EC 4.1.99.-)
   2-Methylnaphthalene + Fumarate -> Naphthyl-2-methyl-succinic acid  (cytosol)
   Genes: g.32465.CDS.478
2. Acetyl-CoA:acetoacetyl-CoA transferase, alpha subunit (EC 2.8.3.8), EC 2.8.3.-
   Naphthyl-2-methyl-succinic acid + Succinyl-CoA <-> Naphthyl-2-methyl-succinyl-CoA + Succinate  (cytosol)
   Genes: (g.32465.CDS.3601 or g.32465.CDS.1811) and unknown gene

Oxidative phosphorylation
1. Inorganic Diphosphatase, EC 3.6.1.1
   H2O + Diphosphate -> H+ + 2 phosphate  (cytosol)
   Genes: g.32465.CDS.163

Vitamin A metabolism
1. Retinol Dehydrogenase (All-Trans), EC 1.1.1.1, 1.1.1.105
   NAD+ + All-trans-Retinol <-> H+ + NADH + All-trans-Retinal  (cytosol)
   Genes: g.32465.CDS.1238 or g.32465.CDS.1346 or g.32465.CDS.5707 or g.32465.CDS.4120 or g.32465.CDS.1037

Lipoate metabolism
1. RE1944, EC 2.3.1.65
   ATP + Lipoate <-> lipoyl-AMP(1-) + Diphosphate  (cytosol)
   Genes: g.32465.CDS.1615

Carbon fixation in photosynthetic organisms
1. Sedoheptulose 1,7-bisphosphate 1-phosphohydrolase
   H2O + Sedoheptulose 1,7-bisphosphate -> phosphate + Sedoheptulose 7-phosphate  (cytosol)
   Genes: g.32465.CDS.1906 or g.32465.CDS.5063

Biosynthesis of siderophore group nonribosomal peptides
1. Isochorismate pyruvate-lyase (salicylate-forming), EC 4.1.99.-
   Isochorismate -> Pyruvate + Salicylic acid, o-Hydroxybenzoic acid  (cytosol)
   Genes: g.32465.CDS.478

Selenoamino acid metabolism
1. Selenophosphate Synthase, EC 2.7.9.3
   ATP + H2O + Selenide -> AMP + phosphate + Selenophosphate  (cytosol)
   Genes: g.32465.CDS.3628 or g.32465.CDS.3208

ROS detoxification
1. Superoxide Dismutase, EC 1.15.1.1
   2 H+ + 2 superoxide -> Hydrogen peroxide + O2  (cytosol)
   Genes: g.32465.CDS.402
2. hydrogen peroxide reductase (thioredoxin), EC 1.11.1.7
   Hydrogen peroxide + Reduced thioredoxin -> 2 H2O + Oxidized thioredoxin  (cytosol)
   Genes: g.32465.CDS.356 or g.32465.CDS.3599 or g.32465.CDS.1213

Bile acid synthesis
1. Alcohol Dehydrogenase Bile Acid Biosynthesis
   NAD+ + 5beta-cholestane-3alpha,7alpha,26-triol <-> H+ + NADH + 3alpha,7alpha-dihydroxy-5beta-cholestan-26-al  (cytosol)
   Genes: g.32465.CDS.1346 or g.32465.CDS.5707 or g.32465.CDS.4120 or g.32465.CDS.1037 or g.32465.CDS.1238